KBase model GCF_000017005.1: Thiamine metabolism
Organism: Streptococcus gordonii str. Challis substr. CH1
5 reactions and 1 gene.
The model file names no subsystems; reactions are grouped by the subsystem or pathway that their identifiers have in BiGG, VMH, KEGG or MetaCyc, so a group may be only a fragment of its pathway.

1. ATP:thiamine diphosphotransferase (rxn00440_c0), EC 2.7.6.2
   ATP + Thiamin <=> AMP + TPP + H+  (cytosol)
   Genes: SGO_RS00975

2. 1-Deoxy-D-xylulose-5-phosphate pyruvate-lyase (carboxylating) (rxn03909_c0), EC 2.2.1.7
   Pyruvate + H+ + Glyceraldehyde3-phosphate => CO2 + 1-deoxy-D-xylulose5-phosphate  (cytosol)

3. ATP:4-amino-2-methyl-5-phosphomethylpyrimidine phosphotransferase (rxn03108_c0), EC 2.7.4.7
   ATP + H+ + 4-Amino-5-phosphomethyl-2-methylpyrimidine => ADP + 4-Amino-2-methyl-5-diphosphomethylpyrimidine  (cytosol)

4. 2-methyl-4-amino-5-hydroxymethylpyrimidine-diphosphate:4-methyl-5-(2-phosphoethyl)-thiazole 2-methyl-4-aminopyridine-5-methenyltransferase (rxn02305_c0), EC 2.5.1.3
   4-Methyl-5--2-phosphoethyl-thiazole + 4-Amino-2-methyl-5-diphosphomethylpyrimidine => PPi + Thiamine phosphate  (cytosol)

5. ATP:thiamin-phosphate phosphotransferase (rxn00438_c0), EC 2.7.4.16
   ATP + H+ + Thiamine phosphate => ADP + TPP  (cytosol)